Listeria_monocytogenes_J0161_SEED_model (yw595/SEED): Proline Synthesis
Organism: Listeria monocytogenes J0161
5 reactions and 5 genes.

1. ATP:L-glutamate 5-phosphotransferase (rxn00179), EC 2.7.2.11
   ATP + L-Glutamate + H+ <=> ADP + L-Glutamyl 5-phosphate  (cytosol)
   Genes: peg.2302

2. L-Glutamate-5-semialdehyde:NADP+ 5-oxidoreductase (phosphorylationg) (rxn02373), EC 1.2.1.41
   NADPH + L-Glutamyl 5-phosphate => NADP + Phosphate + L-Glutamate5-semialdehyde  (cytosol)
   Genes: peg.2303

3. L-Proline:NAD+ 5-oxidoreductase (rxn00929), EC 1.5.1.2
   NAD + L-Proline <=> NADH + H+ + 1-Pyrroline-5-carboxylate  (cytosol)
   Genes: (peg.1128) or (peg.2907)

4. L-Proline:NADP+ 5-oxidoreductase (rxn00931), EC 1.5.1.2
   NADP + L-Proline <=> NADPH + H+ + 1-Pyrroline-5-carboxylate  (cytosol)
   Genes: (peg.1128) or (peg.2907)

5. L-Glutamate:NADP+ oxidoreductase (deaminating) (rxn00184), EC 1.4.1.4
   H2O + NADP + L-Glutamate <=> NADPH + NH3 + 2-Oxoglutarate + H+  (cytosol)
   Genes: peg.1594

Genes: peg.2302, peg.1128, peg.2907, peg.2303, peg.1594